Lactobacillus gasseri strain 505 (Tjmoutinho/Lactobacillus): Geraniol degradation
Organism: Lactobacillus gasseri
3 reactions and 1 gene.
The model file names no subsystems; reactions are grouped by the subsystem or pathway that their identifiers have in BiGG, VMH, KEGG or MetaCyc, so a group may be only a fragment of its pathway.

1. rxn07875, EC 1.2.1.-, 1.2.1.86
   H2O + NAD + Geranial <-> NADH + 2 H+ + Geranic acid  (cytosol)
   Genes: 1596__SBML_DOT&SBML_DOT__peg_._1710

2. rxn07876, EC 1.2.1.-
   H2O + NAD + (R)-(+)-Citronellal <-> NADH + 2 H+ + Citronellate  (cytosol)
   Genes: 1596__SBML_DOT&SBML_DOT__peg_._1710

3. rxn07885, EC 1.2.1.-
   H2O + NAD + (S)-(-)-Citronellal <-> NADH + 2 H+ + Citronellate  (cytosol)
   Genes: 1596__SBML_DOT&SBML_DOT__peg_._1710